106588.0 (lanl/friendlyNets): Phenylalanine metabolism
Organism: Pseudoflavonifractor capillosus
3 reactions and 15 genes.
The model file names no subsystems; reactions are grouped by the subsystem or pathway that their identifiers have in BiGG, VMH, KEGG or MetaCyc, so a group may be only a fragment of its pathway.

- 2-Phenylacetamide + H2O + H+ <-> NH3 + PACT in the cytosol. 2-phenylacetamide amidohydrolase (EC 3.5.1.4), encoded by MBM6681566.1 or MBM6681291.1.
- Acetaldehyde + NAD + CoA <-> NADH + Acetyl-CoA + H+ in the cytosol. acetaldehyde:NAD+ oxidoreductase (CoA-acetylating) (EC 1.2.1.10), encoded by MBM6679936.1 or MBM6680120.1 or MBM6681023.1 or MBM6679936.1.
- 2-Oxoglutarate + L-Phenylalanine <-> L-Glutamate + Phenylpyruvate in the cytosol. L-Phenylalanine:2-oxoglutarate aminotransferase (EC 2.6.1.1, 2.6.1.5, 2.6.1.57), encoded by MBM6681197.1 or MBM6682264.1 or MBM6681624.1 or MBM6680372.1 or MBM6681272.1 or MBM6681273.1 or MBM6679867.1 or MBM6680118.1 or MBM6681025.1 or MBM6680626.1 or MBM6679867.1.